One subsystem of DL (cumbof/muODE), a genome-scale metabolic model of an organism or community that the file does not name: 8 reactions and 10 genes.

1. ATP:L-aspartate 4-phosphotransferase, EC 2.7.2.4
   ATP + L-Aspartate <=> ADP + 4-Phospho-L-aspartate  (cytosol)
   Genes: CP102280_1_1393 or CP102280_1_806

2. L-Aspartate-4-semialdehyde:NADP+ oxidoreductase (phosphorylating), EC 1.2.1.11
   Phosphate + NADP + L-Aspartate4-semialdehyde <=> H+ + NADPH + 4-Phospho-L-aspartate  (cytosol)
   Genes: CP102280_1_1613

3. L-Aspartate-4-semialdehyde hydro-lyase (adding pyruvate and cyclizing), EC 4.3.3.7
   Pyruvate + L-Aspartate4-semialdehyde => H2O + H+ + (2S,4S)-4-Hydroxy-2,3,4,5-tetrahydrodipicolinate  (cytosol)
   Genes: CP102280_1_2055 or CP102280_1_798

4. 2,3,4,5-Tetrahydrodipicolinate:NAD+ oxidoreductase, EC 1.17.1.8
   H+ + NADH + (2S,4S)-4-Hydroxy-2,3,4,5-tetrahydrodipicolinate => H2O + NAD + tetrahydrodipicolinate  (cytosol)
   Genes: CP102280_1_640 or CP102280_1_799

5. LL-2,6-diaminoheptanedioate:2-oxoglutarate aminotransferase, EC 2.6.1.83
   2-Oxoglutarate + LL-2,6-Diaminopimelate <=> H2O + H+ + L-Glutamate + tetrahydrodipicolinate  (cytosol)
   Genes: CP102280_1_2104

6. 2,3,4,5-Tetrahydrodipicolinate:NADP+ oxidoreductase, EC 1.17.1.8
   H+ + NADPH + (2S,4S)-4-Hydroxy-2,3,4,5-tetrahydrodipicolinate => H2O + NADP + tetrahydrodipicolinate  (cytosol)
   Genes: CP102280_1_640 or CP102280_1_799

7. LL-2,6-Diaminoheptanedioate 2-epimerase, EC 5.1.1.7
   LL-2,6-Diaminopimelate <=> meso-2,6-Diaminopimelate  (cytosol)
   Genes: CP102280_1_1879 or CP102280_1_2105

8. meso-2,6-diaminoheptanedioate carboxy-lyase (L-lysine-forming), EC 4.1.1.20
   H+ + meso-2,6-Diaminopimelate => CO2 + L-Lysine  (cytosol)

Genes: CP102280_1_1393, CP102280_1_806, CP102280_1_1613, CP102280_1_2055, CP102280_1_798, CP102280_1_1879, CP102280_1_2105, CP102280_1_640, CP102280_1_799, CP102280_1_2104

Subsystem: L-lysine biosynthesis VI